Methionine and cysteine metabolism in Escherichia coli DEC10E
Subsystem of AGORA2 Escherichia coli DEC10E, a genome-scale metabolic model of Escherichia coli DEC10E, version 2.01. It holds 29 reactions and 40 genes.

reaction | equation | compartment | EC | gene rule | PMID
homoserine O-succinyltransferase | L-homoserine + Succinyl-CoA → Coenzyme A + O-Succinyl-L-homoserine | cytosol | 2.3.1.46 | 868184.3.4645.peg | -
O-succinylhomoserine lyase reversible | L-cysteine + O-Succinyl-L-homoserine ⇌ L-cystathionine + proton + Succinate | cytosol | 4.2.99.9 | BE83_RS02665 or WP_001297633.1 | -
cystathionine b-lyase | L-cystathionine + Water → L-homocysteine + Ammonium + Pyruvate | cytosol | 4.4.1.8 | 868184.3.3510_18.peg | -
Cystathionine Beta-Synthase | L-homocysteine + L-serine → L-cystathionine + Water | cytosol | 4.2.1.22 | 868184.3.2816_5.peg or 868184.3.2822_7.peg | -
Methionine Synthase | 5-Methyltetrahydrofolate + L-homocysteine → proton + L-methionine + 5,6,7,8-Tetrahydrofolate | cytosol | 2.1.1.13 | 868184.3.4651.peg | -
Methionine Adenosyltransferase | ATP + Water + L-methionine → S-Adenosyl-L-methionine + hydrogenphosphate + Diphosphate | cytosol | 2.5.1.6 | BE83_RS28060 or BE83_RS08305 | -
Methyltransferase | 5 Methyltetrahydropteroyltri L glutamate + S-Adenosyl-L-homocysteine + proton ⇌ S-Adenosyl-L-methionine + Tetrahydropteroyltri L glutamate | cytosol | 2.1.1.- | BE83_RS04025 | -
S-adenosyl-L-methionine:(S)-coclaurine-N-methyltransferase | S-Adenosyl-L-methionine + (S)-Coclaurine ⇌ S-Adenosyl-L-homocysteine + proton + (S)-N-Methylcoclaurine | cytosol | - | BE83_RS15690 or WP_001286568.1 | -
S-adenosylhomocysteine nucleosidase reversible | S-Adenosyl-L-homocysteine + Water ⇌ Adenine + S-Ribosyl-L-homocysteine | cytosol | 3.2.2.9 | BE83_RS22515 and BE83_RS22515 | -
S-ribosylhomocysteine cleavage enzyme | S-Ribosyl-L-homocysteine → 4,5-dihydroxy-2,3-pentanedione + L-homocysteine | cytosol | 4.4.1.21 | WP_001130210.1 or BE83_RS09575 | -
5 methyltetrahydropteroyltriglutamate homocysteine S methyltransferase | 5 Methyltetrahydropteroyltri L glutamate + L-homocysteine → L-methionine + Tetrahydropteroyltri L glutamate | cytosol | 2.1.1.14 | 868184.3.4281_18.peg | -
methionine g lyase | Water + L-methionine → 2-Oxobutanoate + Methanethiol + Ammonium | cytosol | 4.4.1.11 | BE83_RS13515 | -
O-succinylhomoserine lyase (elimination), reversible | Water + O-Succinyl-L-homoserine ⇌ 2-Oxobutanoate + proton + Ammonium + Succinate | cytosol | 4.2.99.9 | WP_001297633.1 or BE83_RS02665 | -
L-methionine methanethiol-lyase | L-methionine ⇌ 2-Aminobut-2-enoate + Methanethiol | cytosol | - | BE83_RS13515 | -
L-methionine-S-oxide reductase, reversible | L-Methionine Sulfoxide + Reduced thioredoxin ⇌ Water + L-methionine + Oxidized thioredoxin | cytosol | 1.8.4.13, 1.8.4.14 | BE83_RS01110 | -
cysteine synthase (Thiosulfate) | O-Acetyl-L-serine + Reduced thioredoxin + thiosulfate(2-) ⇌ Acetate + L-cysteine + proton + Sulfite + Oxidized thioredoxin | cytosol | 2.5.1.47 | BE83_RS10730 | -
Cysteine Desulfhydrase | L-cysteine + Water → Hydrogen sulfide + Ammonium + Pyruvate | cytosol | 4.4.1.1 | WP_000763931.1 or BE83_RS07605 | -
cysteine synthase | O-Acetyl-L-serine + Hydrogen sulfide → Acetate + L-cysteine + proton | cytosol | 2.5.1.47 | 868184.3.2816_5.peg or 868184.3.2822_7.peg | -
Cysteine Transaminase | 2-Oxoglutarate + L-cysteine ⇌ L-glutamate + 3-mercaptopyruvate | cytosol | 2.6.1.1, 2.6.1.3 | WP_000612048.1 | -
2-keto-4-methylthiobutyrate transamination | 2-keto-4-methylthiobutyrate + L-glutamate → 2-Oxoglutarate + L-methionine | cytosol | 2.6.1.5, 2.6.1.57 | BE83_RS20140 | -
3-Mercaptopyruvate:Cyanide Sulfurtransferase | 3-mercaptopyruvate + Sulfite → Pyruvate + thiosulfate(2-) | cytosol | 2.8.1.2 | WP_000951213.1 or BE83_RS19240 | -
3-sulfolactate bisulfite-lyase | 3-Sulfolactate ⇌ proton + Pyruvate + Sulfite | cytosol | - | WP_001237796.1 or BE83_RS14950 | -
3-Mercaptolactate:NAD+ Oxidoreductase | 3-Mercaptolactate + Nicotinamide adenine dinucleotide ⇌ proton + 3-mercaptopyruvate + Nicotinamide adenine dinucleotide - reduced | cytosol | 1.1.1.27 | BE83_RS02745 | -
3-Mercaptopyruvate Sulfurtransferase | hydrogen cyanide + 3-mercaptopyruvate → proton + Pyruvate + thiocyanate | cytosol | 2.8.1.2 | BE83_RS19240 or WP_000951213.1 | -
O-Acetyl-L-homoserine succinate-lyase (adding cysteine) | O-Acetyl-L-homoserine + L-cysteine → Acetate + L-cystathionine + proton | cytosol | 2.5.1.48 | 868184.3.4572.peg | -
S-adenosyl-L-methionine:S-adenosyl-L-methionine 3-amino-3-carboxypropyltransferase | 3 S-Adenosyl-L-methionine ⇌ 3 5-Methylthioadenosine + 4 proton + Nicotianamine | cytosol | - | BE83_RS10730 | -
RE3009C | Phosphoadenosine phosphosulfate + Reduced thioredoxin → 2 proton + adenosine 3,5-bismonophosphate(4-) + Sulfite + Oxidized thioredoxin | cytosol | - | (BE83_RS09180 and unknown gene) or (WP_000213028.1 or WP_000534648.1 or WP_000526492.1) | -
Serine acetyltransferase (EC 2.3.1.30) | Acetyl-CoA + L-serine → O-Acetyl-L-serine + Coenzyme A | cytosol | 2.3.1.30 | 868184.3.375_4.peg or 868184.3.4549_1.peg | -
L-Serine Ammonia-Lyase Ec:4.3.1.17 | L-serine → Ammonium + Pyruvate | cytosol | 4.3.1.17 | WP_000624298.1 or WP_000622119.1 or ((BE83_RS07130 or BE83_RS09055 or BE83_RS14020) and (BE83_RS14020 or BE83_RS09055 or BE83_RS07130)) | -